A KEGG organism pathway
Organism: Burkholderia multivorans ATCC 17616 (JGI) (Prokaryotes > Bacteria > Betaproteobacteria > Burkholderia)
Projected from a reference pathway through KEGG orthologs, so not all of it need apply to this organism.

Reaction sequence 1
Step 1: Catechol => cis,cis-Muconate. Catechol + Oxygen <=> cis,cis-Muconate (R00817, EC 1.13.11.1). Catalysed by catechol 1,2-dioxygenase: Bmul_3237, Bmul_4961.
Step 2: cis,cis-Muconate <=> (S)-5-Oxo-2,5-dihydrofuran-2-acetate (R06989, EC 5.5.1.1). Catalysed by muconate cycloisomerase: Bmul_3235, Bmul_4960.
Step 3: (S)-5-Oxo-2,5-dihydrofuran-2-acetate <=> 2-Oxo-2,3-dihydrofuran-5-acetate (R06990, EC 5.3.3.4). Catalysed by muconolactone D-isomerase: Bmul_3236, Bmul_4962.
Step 4: 2-Oxo-2,3-dihydrofuran-5-acetate => 3-Oxoadipate. 2-Oxo-2,3-dihydrofuran-5-acetate + H2O <=> 3-Oxoadipate (R02991, EC 3.1.1.24). Catalysed by 3-oxoadipate enol-lactonase: Bmul_5285.

Further reactions
- Cyclohexane-1-carboxylate => trans-4-Hydroxycyclohexanecarboxylate. Cyclohexane-1-carboxylate + 2 Reduced ferredoxin + Oxygen + 2 H+ <=> trans-4-Hydroxycyclohexanecarboxylate + 2 Oxidized ferredoxin + H2O (R13327, EC 1.14.15.40). Catalysed by 3-phenylpropionate/trans-cinnamate dioxygenase ferredoxin reductase component: Bmul_3994, Bmul_0617; ferredoxin, 2Fe-2S: Bmul_1149.
- 2-Hydroxymuconate <=> gamma-Oxalocrotonate (R03966, EC 5.3.2.6). Catalysed by 4-oxalocrotonate tautomerase: Bmul_4012, Bmul_4795, Bmul_4890, Bmul_5081.
- Benzene-1,2,4-triol => 3-Hydroxy-cis,cis-muconate. Benzene-1,2,4-triol + Oxygen <=> 3-Hydroxy-cis,cis-muconate (R04061, EC 1.13.11.37). Catalysed by hydroxyquinol 1,2-dioxygenase: Bmul_6070.
- 2-Maleylacetate => 3-Oxoadipate. 3-Oxoadipate + NAD+ <=> 2-Maleylacetate + NADH + H+ (R02988, EC 1.3.1.32). Catalysed by maleylacetate reductase: Bmul_6071, Bmul_6061.
- 3-Oxoadipate => 3-Oxoadipyl-CoA. Succinyl-CoA + 3-Oxoadipate <=> Succinate + 3-Oxoadipyl-CoA (R02990, EC 2.8.3.6). Catalysed by 3-oxoadipate CoA-transferase, alpha subunit: Bmul_5288; 3-oxoadipate CoA-transferase, beta subunit: Bmul_5287.
- 3-Oxoadipyl-CoA => Succinyl-CoA + Acetyl-CoA. Succinyl-CoA + Acetyl-CoA <=> CoA + 3-Oxoadipyl-CoA (R00829, EC 2.3.1.16, 2.3.1.174). Catalysed by acetyl-CoA acyltransferase: Bmul_0580; 3-oxoadipyl-CoA thiolase: Bmul_2852, Bmul_3361.
- 2-Maleylacetate => 3-Oxoadipate. 3-Oxoadipate + NADP+ <=> 2-Maleylacetate + NADPH + H+ (R02989, EC 1.3.1.32). Catalysed by maleylacetate reductase: Bmul_6071, Bmul_6061.
- 3,4-Dihydroxybenzoate => 3-Carboxy-cis,cis-muconate. 3,4-Dihydroxybenzoate + Oxygen <=> 3-Carboxy-cis,cis-muconate (R01631, EC 1.13.11.3). Catalysed by protocatechuate 3,4-dioxygenase, alpha subunit: Bmul_4420; protocatechuate 3,4-dioxygenase, beta subunit: Bmul_4419.
- 3-Carboxy-cis,cis-muconate => 2-Carboxy-2,5-dihydro-5-oxofuran-2-acetate. 2-Carboxy-2,5-dihydro-5-oxofuran-2-acetate <=> 3-Carboxy-cis,cis-muconate (R03307, EC 5.5.1.2). Catalysed by 3-carboxy-cis,cis-muconate cycloisomerase: Bmul_5286.
- 2-Carboxy-2,5-dihydro-5-oxofuran-2-acetate <=> 2-Oxo-2,3-dihydrofuran-5-acetate. 2-Carboxy-2,5-dihydro-5-oxofuran-2-acetate <=> 2-Oxo-2,3-dihydrofuran-5-acetate + CO2 (R03470, EC 4.1.1.44). Catalysed by 4-carboxymuconolactone decarboxylase: Bmul_5284, Bmul_5046, Bmul_4499, Bmul_1430, Bmul_6125.
- Parapyruvate => Pyruvate. Parapyruvate <=> 2 Pyruvate (R00008, EC 4.1.3.17). Catalysed by 4-hydroxy-4-methyl-2-oxoglutarate aldolase: Bmul_6038.
- 4-Hydroxybenzoate <=> 3,4-Dihydroxybenzoate. 4-Hydroxybenzoate + Oxygen + NADPH + H+ <=> 3,4-Dihydroxybenzoate + NADP+ + H2O (R01298, EC 1.14.13.2). Catalysed by p-hydroxybenzoate 3-monooxygenase: Bmul_5289.
- 3-Hydroxypimeloyl-CoA => 3-Oxopimeloyl-CoA. 3-Hydroxypimeloyl-CoA + NAD+ <=> 3-Oxopimeloyl-CoA + NADH + H+ (R05305, EC 1.1.1.35). Catalysed by 3-hydroxyacyl-CoA dehydrogenase: Bmul_0424, Bmul_1368, Bmul_0579.
- 3-Oxopimeloyl-CoA => Glutaryl-CoA. 3-Oxopimeloyl-CoA + CoA <=> Glutaryl-CoA + Acetyl-CoA (R05586, EC 2.3.1.16). Catalysed by acetyl-CoA acyltransferase: Bmul_0580.
- Glutaryl-CoA => Crotonoyl-CoA. Glutaryl-CoA + Electron-transferring flavoprotein <=> Crotonoyl-CoA + Reduced electron-transferring flavoprotein + CO2 (R02488, EC 1.3.8.6). Catalysed by glutaryl-CoA dehydrogenase: Bmul_2570.
- Crotonoyl-CoA => (S)-3-Hydroxybutanoyl-CoA. (S)-3-Hydroxybutanoyl-CoA <=> Crotonoyl-CoA + H2O (R03026, EC 4.2.1.17). Catalysed by enoyl-CoA hydratase: Bmul_2850.
- (S)-3-Hydroxybutanoyl-CoA => Acetoacetyl-CoA. (S)-3-Hydroxybutanoyl-CoA + NADP+ <=> Acetoacetyl-CoA + NADPH + H+ (R01976, EC 1.1.1.157). Catalysed by 3-hydroxybutyryl-CoA dehydrogenase: Bmul_4125, Bmul_5066, Bmul_5366.
- Acetoacetyl-CoA => Acetyl-CoA. 2 Acetyl-CoA <=> CoA + Acetoacetyl-CoA (R00238, EC 2.3.1.16, 2.3.1.9). Catalysed by acetyl-CoA C-acetyltransferase: Bmul_5347, Bmul_2462, Bmul_5365, Bmul_1484, Bmul_1370, Bmul_0543; acetyl-CoA acyltransferase: Bmul_0580.
- 3-Hydroxybenzoate => 2,5-Dihydroxybenzoate. 3-Hydroxybenzoate + Oxygen + NADH + H+ <=> 2,5-Dihydroxybenzoate + NAD+ + H2O (R02589, EC 1.14.13.24). Catalysed by 3-hydroxybenzoate 6-monooxygenase: Bmul_4439.
- (1E)-4-Oxobut-1-ene-1,2,4-tricarboxylate => 4-Carboxy-4-hydroxy-2-oxoadipate. 4-Carboxy-4-hydroxy-2-oxoadipate <=> (1E)-4-Oxobut-1-ene-1,2,4-tricarboxylate + H2O (R04478, EC 4.2.1.83). Catalysed by 4-oxalmesaconate hydratase: Bmul_6039.
- 4-Carboxy-4-hydroxy-2-oxoadipate <=> Oxaloacetate + Pyruvate (R00350, EC 4.1.3.17). Catalysed by 4-hydroxy-4-methyl-2-oxoglutarate aldolase: Bmul_6038.
- Benzoate => (1R,6S)-1,6-Dihydroxycyclohexa-2,4-diene-1-carboxylate. Benzoate + NADH + H+ + Oxygen <=> (1R,6S)-1,6-Dihydroxycyclohexa-2,4-diene-1-carboxylate + NAD+ (R05621, EC 1.14.12.10). Catalysed by benzoate/toluate 1,2-dioxygenase subunit alpha: Bmul_3238; benzoate/toluate 1,2-dioxygenase subunit beta: Bmul_3239; benzoate/toluate 1,2-dioxygenase reductase component: Bmul_3240.
- (1R,6S)-1,6-Dihydroxycyclohexa-2,4-diene-1-carboxylate => Catechol. (1R,6S)-1,6-Dihydroxycyclohexa-2,4-diene-1-carboxylate + NAD+ <=> Catechol + NADH + CO2 + H+ (R00813, EC 1.3.1.25). Catalysed by dihydroxycyclohexadiene carboxylate dehydrogenase: Bmul_3241.
- Benzoate => (1R,6S)-1,6-Dihydroxycyclohexa-2,4-diene-1-carboxylate. Benzoate + NADPH + H+ + Oxygen <=> (1R,6S)-1,6-Dihydroxycyclohexa-2,4-diene-1-carboxylate + NADP+ (R05622, EC 1.14.12.10). Catalysed by benzoate/toluate 1,2-dioxygenase subunit alpha: Bmul_3238; benzoate/toluate 1,2-dioxygenase subunit beta: Bmul_3239; benzoate/toluate 1,2-dioxygenase reductase component: Bmul_3240.

Compounds on the reference map, across all species
Pyruvate; Acetyl-CoA; Oxaloacetate; Acetaldehyde; Catechol; Succinyl-CoA; Phenol; 4-Hydroxybenzoate; Benzoate; 2,3-Dihydroxybenzoate; 3,4-Dihydroxybenzoate; Acetoacetyl-CoA; Benzoyl-CoA; Glutaryl-CoA; Hydroquinone; 3-Hydroxybenzoate; 2-Hydroxy-2,4-pentadienoate; 2,5-Dihydroxybenzoate; 2-Hydroxymuconate semialdehyde; 3-Oxoadipate; Crotonoyl-CoA; Pimeloyl-CoA; (S)-3-Hydroxybutanoyl-CoA; 3-Carboxy-cis,cis-muconate; 2-Carboxy-2,5-dihydro-5-oxofuran-2-acetate; Benzene; Resorcinol; 2-Maleylacetate; 3-Oxoadipyl-CoA; Glutaconyl-1-CoA; cis,cis-Muconate; 2-Hydroxymuconate; 4-Methoxybenzoate; Benzene-1,2,4-triol; 4-Hydroxybenzoyl-CoA; gamma-Oxalocrotonate; 2-Oxo-2,3-dihydrofuran-5-acetate; 4-Hydroxy-2-oxopentanoate; 2-Pyrone-4,6-dicarboxylate; 3-Hydroxy-cis,cis-muconate; 4-Oxocyclohexanecarboxylate; cis-1,2-Dihydrobenzene-1,2-diol; 4-Carboxy-4-hydroxy-2-oxoadipate; (1E,3E)-4-Hydroxybuta-1,3-diene-1,2,4-tricarboxylate; trans-4-Hydroxycyclohexanecarboxylate; (1E)-4-Oxobut-1-ene-1,2,4-tricarboxylate; 3-Carboxy-2-hydroxymuconate semialdehyde; 4-Carboxy-2-hydroxymuconate semialdehyde; 3-Carboxy-2,5-dihydro-5-oxofuran-2-acetate; 2-Hydroxy-2-hydropyrone-4,6-dicarboxylate; Parapyruvate; 4-Methylene-2-oxoglutarate; (1R,6S)-1,6-Dihydroxycyclohexa-2,4-diene-1-carboxylate; Cyclohexa-1,5-diene-1-carbonyl-CoA; 2-Aminobenzenesulfonate; 3-Sulfocatechol; 3-Hydroxypimeloyl-CoA; 3-Oxopimeloyl-CoA; 6-Carboxyhex-2-enoyl-CoA; 6-Hydroxycyclohex-1-ene-1-carbonyl-CoA; Cyclohexa-2,5-diene-1-carbonyl-CoA; Cyclohexa-1,4-diene-1-carbonyl-CoA; Cyclohex-1-ene-1-carbonyl-CoA; 2-Hydroxycyclohexane-1-carbonyl-CoA; 2-Oxocyclohexane-1-carbonyl-CoA; 6-Oxocyclohex-1-ene-1-carbonyl-CoA; Cyclohexane-1-carboxylate; Cyclohexane-1-carbonyl-CoA; 5-Carboxy-2-pentenoyl-CoA; (S)-5-Oxo-2,5-dihydrofuran-2-acetate; 3,4-Didehydroadipyl-CoA; 3,4-Didehydroadipyl-CoA semialdehyde; 2,3-Epoxy-2,3-dihydrobenzoyl-CoA; 2,6-Dihydroxybenzoate; cis-4-Hydroxycyclohexane-1-carboxylate; 4-Oxocyclohex-2-ene-1-carboxylate; 4-Oxocyclohex-2,5-dienecarboxylate

Name of this pathway: Benzoate degradation - Burkholderia multivorans ATCC 17616 (JGI)
KEGG pathway bmu00362
Class: Metabolism > Xenobiotics biodegradation and metabolism

Modules complete in this genome
- Benzoate degradation, benzoate => catechol / methylbenzoate => methylcatechol (M00551)
- Catechol ortho-cleavage, catechol => 3-oxoadipate (M00568)

Related pathways
- Glycolysis / Gluconeogenesis; Citrate cycle (TCA cycle); Tyrosine metabolism; Phenylalanine metabolism; Chlorocyclohexane and chlorobenzene degradation; Aminobenzoate degradation; Folate biosynthesis
